One subsystem of Path2Models BMID000000140897, a genome-scale metabolic model of Staphylococcus aureus subsp. aureus USA300_FPR3757: 26 reactions and 21 genes.
The model assigns no subsystems; reactions are grouped by the KEGG pathway of their KEGG reaction, so a group may be only a fragment of its pathway. Arrows are two-way because the pipeline did not curate directions.

1. ATP:L-aspartate 4-phosphotransferase, EC 2.7.2.4
   ATP + L-aspartate(1-) ⇌ 4-phosphonato-L-aspartic acid(2-) + ADP  (intracellular)
   Genes: SAUSA300_1225 or SAUSA300_1286
   KEGG R00480

2. L-Aspartate-4-semialdehyde:NADP+ oxidoreductase (phosphorylating), EC 1.2.1.11
   H(+) + 4-phosphonato-L-aspartic acid(2-) + NADPH ⇌ L-aspartate 4-semialdehyde + NADP(+) + phosphate  (intracellular)
   Genes: SAUSA300_1287
   KEGG R02291

3. L-Homoserine:NAD+ oxidoreductase, EC 1.1.1.3
   H(+) + NADH(2-) + L-aspartate 4-semialdehyde ⇌ L-homoserine zwitterion + NAD(+)  (intracellular)
   Genes: SAUSA300_1226
   KEGG R01773

4. L-homoserine:NADP+ oxidoreductase, EC 1.1.1.3
   H(+) + L-aspartate 4-semialdehyde + NADPH ⇌ L-homoserine zwitterion + NADP(+)  (intracellular)
   Genes: SAUSA300_1226
   KEGG R01775

5. Acetyl-CoA:L-homoserine O-acetyltransferase, EC 2.3.1.31
   CoA + O-acetyl-L-homoserine zwitterion ⇌ acetyl-CoA(4-) + L-homoserine zwitterion  (intracellular)
   Genes: SAUSA300_0012
   KEGG R01776

6. acetyl-CoA:L-serine O-acetyltransferase, EC 2.3.1.30
   CoA + O-acetyl-L-serine zwitterion ⇌ acetyl-CoA(4-) + L-serine  (intracellular)
   Genes: SAUSA300_0514
   KEGG R00586

7. L-Serine hydro-lyase, EC 4.3.1.17
   2-aminoacrylic acid + H2O ⇌ L-serine  (intracellular)
   Genes: SAUSA300_2469 or SAUSA300_2470
   KEGG R00590

8. 3-Mercaptolactate:NAD+ oxidoreductase, EC 1.1.1.27
   H(+) + NADH(2-) + 3-mercaptopyruvate ⇌ NAD(+) + 3-Mercaptolactate  (intracellular)
   Genes: SAUSA300_0235 or SAUSA300_2537
   KEGG R03104

9. Methylthioadenosine methylthioribohydrolase, EC 3.2.2.16, 3.2.2.9
   adenine + 5-S-methyl-5-thio-alpha-D-ribofuranose ⇌ 5'-S-methyl-5'-thioadenosine + H2O  (intracellular)
   Genes: SAUSA300_1558
   KEGG R01401

10. L-cystathionine L-homocysteine-lyase (deaminating; pyruvate-forming), EC 4.4.1.8
   H2O + L-cystathionine dizwitterion ⇌ homocysteine zwitterion + NH4(+) + pyruvate  (intracellular)
   Genes: SAUSA300_0359
   KEGG R01286

11. 5-Methyltetrahydropteroyltri-L-glutamate:L-homocysteine S-methyltransferase, EC 2.1.1.14
   homocysteine zwitterion + 5-methyltetrahydropteroyltri-L-glutamate(4-) ⇌ tetrahydropteroyltri-L-glutamate(4-) + L-methionine zwitterion  (intracellular)
   Genes: SAUSA300_0357 or SAUSA300_0358
   KEGG R04405

12. ATP:L-methionine S-adenosyltransferase, EC 2.5.1.6
   H2O + ATP + L-methionine zwitterion ⇌ diphosphate(3-) + S-adenosyl-L-methionine + phosphate  (intracellular)
   Genes: SAUSA300_1730
   KEGG R00177

13. S-Adenosyl-L-methionine:L-homocysteine S-methyltransferase, EC 2.1.1.-, 2.1.1.10
   H(+) + S-adenosyl-L-homocysteine + L-methionine zwitterion ⇌ homocysteine zwitterion + S-adenosyl-L-methionine  (intracellular)
   Genes: SAUSA300_0358 or SAUSA300_0357
   KEGG R00650

14. S-(5-deoxy-D-ribos-5-yl)-L-homocysteine homocysteine-lyase [(4S)-4,5-dihydroxypentan-2,3-dione-forming], EC 4.4.1.21
   homocysteine zwitterion + (S)-4,5-dihydroxypentane-2,3-dione ⇌ S-(5-deoxy-D-ribos-5-yl)-L-homocysteine zwitterion  (intracellular)
   Genes: SAUSA300_2088
   KEGG R01291

15. S-Adenosyl-L-homocysteine homocysteinylribohydrolase, EC 3.2.2.9
   adenine + S-(5-deoxy-D-ribos-5-yl)-L-homocysteine zwitterion ⇌ S-adenosyl-L-homocysteine + H2O  (intracellular)
   Genes: SAUSA300_1558
   KEGG R00194

16. O4-succinyl-L-homoserine:hydrogen sulfide S-(3-amino-3-carboxypropyl)transferase, EC 2.5.1.-, 2.5.1.48, 4.2.99.9
   O-succinyl-L-homoserinate(1-) + hydrogen sulfide ⇌ homocysteine zwitterion + succinate(2-)  (intracellular)
   Genes: SAUSA300_0360 or SAUSA300_0434
   KEGG R01288

17. O-acetyl-L-homoserine acetate-lyase (L-homocysteine forming), EC 2.5.1.49
   H(+) + thioredoxin + trioxidosulfanidosulfate(1-) + O-acetyl-L-homoserine zwitterion ⇌ homocysteine zwitterion + thioredoxin disulfide + acetate + HSO(3)(-)  (intracellular)
   Genes: SAUSA300_0360 or SAUSA300_0434
   KEGG R02026

18. O3-acetyl-L-serine:hydrogen-sulfide 2-amino-2-carboxyethyltransferase, EC 2.5.1.47, 2.5.1.49, 2.5.1.65, 4.2.99.8
   acetate + L-cysteine zwitterion ⇌ O-acetyl-L-serine zwitterion + hydrogen sulfide  (intracellular)
   Genes: SAUSA300_0118 or SAUSA300_0433 or SAUSA300_0491
   KEGG R00897

19. L-Cysteine hydrogen-sulfide-lyase (deaminating; pyruvate-forming), EC 4.1.99.1, 4.4.1.1, 4.4.1.8
   H2O + L-cysteine zwitterion ⇌ H(+) + NH4(+) + pyruvate + hydrogen sulfide  (intracellular)
   Genes: SAUSA300_0359
   KEGG R00782

20. O-acetyl-L-homoserine:hydrogen sulfide S-(3-amino-3-carboxypropyl)transferase, EC 2.5.1.49, 4.2.99.10, 4.2.99.8
   O-acetyl-L-homoserine zwitterion + hydrogen sulfide ⇌ homocysteine zwitterion + acetate  (intracellular)
   Genes: SAUSA300_0360 or SAUSA300_0434
   KEGG R01287

21. O-Acetyl-L-homoserine succinate-lyase (adding cysteine), EC 2.5.1.48, 2.5.1.49, 4.2.99.9
   H(+) + acetate + L-cystathionine dizwitterion ⇌ L-cysteine zwitterion + O-acetyl-L-homoserine zwitterion  (intracellular)
   Genes: SAUSA300_0360 or SAUSA300_0434
   KEGG R03217

22. O-Succinyl-L-homoserine succinate-lyase (adding cysteine), EC 2.5.1.48, 4.2.99.9
   H(+) + succinate(2-) + L-cystathionine dizwitterion ⇌ L-cysteine zwitterion + O-succinyl-L-homoserinate(1-)  (intracellular)
   Genes: SAUSA300_0360 or SAUSA300_0434
   KEGG R03260

23. O-Succinyl-L-homoserine succinate-lyase (deaminating; 2-oxobutanoate-forming), EC 2.5.1.48, 4.2.99.9
   H(+) + H2O + O-succinyl-L-homoserinate(1-) ⇌ 2 H(+) + NH4(+) + 2-oxobutanoate + succinate(2-)  (intracellular)
   Genes: SAUSA300_0360 or SAUSA300_0434
   KEGG R00999

24. L-Cystine L-Cysteine-lyase (deaminating), EC 4.4.1.1, 4.4.1.8
   H2O + L-cystine zwitterion ⇌ NH4(+) + pyruvate + 3-disulfanyl-L-alanine zwitterion  (intracellular)
   Genes: SAUSA300_0359
   KEGG R02408

25. 5-Methyltetrahydrofolate:L-homocysteine S-methyltransferase, EC 2.1.1.13, 2.1.1.14
   L-methionine zwitterion + (6S)-5,6,7,8-tetrahydrofolate ⇌ homocysteine zwitterion + 5-methyltetrahydrofolate(2-)  (intracellular)
   Genes: SAUSA300_0357 or SAUSA300_0358
   KEGG R00946

26. Trimethylaminoacetate:L-homosysteine S-methyltransferase, EC 2.1.1.5
   homocysteine zwitterion + betaine ⇌ N,N-dimethylglycine zwitterion + L-methionine zwitterion  (intracellular)
   Genes: SAUSA300_0357 or SAUSA300_0358
   KEGG R02821

Subsystem: Cysteine and methionine metabolism